Cofactor and Prosthetic Group Biosynthesis in Mycobacterium tuberculosis H37Rv
Subsystem of M_tuberculosis_iNJ661m (ankueken/network_reduction_by_balanced_complexes), a genome-scale metabolic model of Mycobacterium tuberculosis H37Rv. It holds 90 reactions and 61 genes.
The model file names no subsystems; reactions are grouped by the subsystem or pathway that their identifiers have in BiGG, VMH, KEGG or MetaCyc, so a group may be only a fragment of its pathway.

- chorismate + L-Glutamine => 4-amino-4-deoxychorismate + L-Glutamate in the cytoplasm. 4 amino 4 deoxychorismate synthase (EC 2.6.1.85), encoded by trpG and Rv1005c.
- 4-amino-4-deoxychorismate => 4-Aminobenzoate + H + Pyruvate in the cytoplasm. 4 aminobenzoate synthase (EC 4.1.3.38), encoded by Rv0812.
- 4-Aminobenzoate + 6-hydroxymethyl-dihydropterin-pyrophosphate => Dihydropteroate + Diphosphate in the cytoplasm. dihydropteroate synthase (EC 2.5.1.15), encoded by folP2 or folP1.
- ATP + Dihydropteroate + L-Glutamate => ADP + 7-8-Dihydrofolate + H + Phosphate in the cytoplasm. dihydrofolate synthase (EC 6.3.2.12, 6.3.2.17), encoded by folC.
- 7-8-Dihydrofolate + H + Nicotinamide-adenine-dinucleotide-phosphate-reduced => Nicotinamide-adenine-dinucleotide-phosphate + 5-6-7-8-Tetrahydrofolate in the cytoplasm. dihydrofolate reductase (EC 1.5.1.3), encoded by dfrA.
- Nicotinamide-adenine-dinucleotide-phosphate + 5-6-7-8-Tetrahydrofolate => 7-8-Dihydrofolate + H + Nicotinamide-adenine-dinucleotide-phosphate-reduced in the cytoplasm. dihydrofolate reductase (EC 1.5.1.3), encoded by dfrA.
- 5-Amino-6-5-phosphoribosylamino-uracil + H + Nicotinamide-adenine-dinucleotide-phosphate-reduced => 5-Amino-6-5-phosphoribitylamino-uracil + Nicotinamide-adenine-dinucleotide-phosphate in the cytoplasm. 5 amino 6 5 phosphoribosylamino uracil reductase (EC 1.1.1.193), encoded by ribD.
- 5-Amino-6-5-phosphoribitylamino-uracil + H2O => 4-1-D-Ribitylamino-5-aminouracil + Phosphate in the cytoplasm. pyrimidine phosphatase (EC 3.1.3.-, 3.1.3.104), no gene assigned.
- 4-1-D-Ribitylamino-5-aminouracil + 3-4-dihydroxy-2-butanone-4-phosphate => 6-7-Dimethyl-8-1-D-ribityl-lumazine + 2 H2O + Phosphate in the cytoplasm. riboflavin synthase (EC 2.5.1.78, 2.5.1.9), encoded by ribC and ribH.
- 2 6-7-Dimethyl-8-1-D-ribityl-lumazine => 4-1-D-Ribitylamino-5-aminouracil + Riboflavin in the cytoplasm. riboflavin synthase (EC 2.5.1.9), encoded by ribC and ribH.
- ATP + Riboflavin => ADP + FMN + H in the cytoplasm. riboflavin kinase (EC 2.7.1.26), encoded by ribF.
- 2 Reduced-glutathione + Nicotinamide-adenine-dinucleotide-phosphate => Oxidized-glutathione + H + Nicotinamide-adenine-dinucleotide-phosphate-reduced in the cytoplasm. glutathione oxidoreductase (EC 1.8.1.7), encoded by mtr.
- Oxidized-glutathione + H + Nicotinamide-adenine-dinucleotide-phosphate-reduced => 2 Reduced-glutathione + Nicotinamide-adenine-dinucleotide-phosphate in the cytoplasm. glutathione oxidoreductase (EC 1.8.1.7), encoded by mtr.
- 2-Dehydropantoate + H + Nicotinamide-adenine-dinucleotide-phosphate-reduced => Nicotinamide-adenine-dinucleotide-phosphate + R-Pantoate in the cytoplasm. 2 dehydropantoate 2 reductase (EC 1.1.1.169), encoded by Rv2573.
- beta-Alanine + ATP + R-Pantoate => AMP + H + R-Pantothenate + Diphosphate in the cytoplasm. pantothenate synthase (EC 6.3.2.1), encoded by panC.
- ATP + R-Pantothenate => D-4-Phosphopantothenate + ADP + H in the cytoplasm. pantothenate kinase (EC 2.7.1.33), encoded by coaA.
- D-4-Phosphopantothenate + CTP + L-Cysteine => N-R-4-Phosphopantothenoyl-L-cysteine + CMP + H + Diphosphate in the cytoplasm. phosphopantothenate cysteine ligase (EC 6.3.2.5), encoded by dfp.
- N-R-4-Phosphopantothenoyl-L-cysteine + H => CO2 + Pantetheine-4-phosphate in the cytoplasm. phosphopantothenoylcysteine decarboxylase (EC 4.1.1.36), encoded by dfp.
- ATP + H + Pantetheine-4-phosphate => Dephospho-CoA + Diphosphate in the cytoplasm. pantetheine phosphate adenylyltransferase (EC 2.7.7.3), encoded by kdtB.
- ATP + Dephospho-CoA => ADP + Coenzyme-A + H in the cytoplasm. dephospho CoA kinase (EC 2.7.1.24), encoded by coaE.
- ATP + Coenzyme-A + o-Succinylbenzoate => AMP + Diphosphate + O-Succinylbenzoyl-CoA in the cytoplasm. o succinylbenzoate CoA ligase (EC 6.2.1.26), encoded by menE.
- O-Succinylbenzoyl-CoA => Coenzyme-A + 1-4-Dihydroxy-2-naphthoate in the cytoplasm. naphthoate synthase (EC 4.1.3.36), encoded by menB.
- 8-Amino-7-oxononanoate + CO2 + Coenzyme-A => L-Alanine + H + Pimeloyl-CoA in the cytoplasm. 8 amino 7 oxononanoate synthase (EC 2.3.1.47), encoded by bioF1 or bioF2.
- L-Alanine + H + Pimeloyl-CoA => 8-Amino-7-oxononanoate + CO2 + Coenzyme-A in the cytoplasm. 8 amino 7 oxononanoate synthase (EC 2.3.1.47), encoded by bioF1 or bioF2.
- 8-Amino-7-oxononanoate + S-Adenosyl-L-methionine => S-Adenosyl-4-methylthio-2-oxobutanoate + 7-8-Diaminononanoate in the cytoplasm. adenosylmethionine 8 amino 7 oxononanoate transaminase (EC 2.6.1.62), encoded by bioA.
- S-Adenosyl-4-methylthio-2-oxobutanoate + 7-8-Diaminononanoate => 8-Amino-7-oxononanoate + S-Adenosyl-L-methionine in the cytoplasm. adenosylmethionine 8 amino 7 oxononanoate transaminase (EC 2.6.1.62), encoded by bioA.
- 2-Demethylmenaquinone-8 + S-Adenosyl-L-methionine => S-Adenosyl-L-homocysteine + H + Menaquinone-8 in the cytoplasm. S adenosylmethione2 demethylmenaquinone methyltransferase, no gene assigned.
- L-Alanine + Biotin + 2 H => L-Cysteine + Dethiobiotin in the cytoplasm. biotin synthase ala L producing, encoded by bioB.
- L-Cysteine + Dethiobiotin => L-Alanine + Biotin + 2 H in the cytoplasm. biotin synthase ala L producing, encoded by bioB.
- Biotin + Hydrogen-sulfide => Dethiobiotin + 2 Sulfur in the cytoplasm. biotin synthase (EC 2.8.1.6), encoded by bioB.
- Dethiobiotin + 2 Sulfur => Biotin + Hydrogen-sulfide in the cytoplasm. biotin synthase (EC 2.8.1.6), encoded by bioB.
- ATP + L-Cysteine + L-Glutamate => ADP + gamma-L-Glutamyl-L-cysteine + H + Phosphate in the cytoplasm. gamma glutamylcysteine synthetase (EC 6.3.2.2), encoded by gshA.
- ATP + gamma-L-Glutamyl-L-cysteine + Glycine => ADP + Reduced-glutathione + H + Phosphate in the cytoplasm. glutathione synthetase (EC 6.3.2.3), no gene assigned.
- ATP + L-Cysteine + 1-deoxy-D-xylulose-5-phosphate + L-Tyrosine => 4-Hydroxy-benzyl-alcohol + 4-Methyl-5-2-phosphoethyl-thiazole + L-Alanine + AMP + CO2 + H2O + H + Diphosphate in the cytoplasm. thiazole phosphate synthesis, encoded by thiG.
- 2-Methyl-4-amino-5-hydroxymethylpyrimidine-diphosphate + 4-Methyl-5-2-phosphoethyl-thiazole + H => Diphosphate + Thiamin-monophosphate in the cytoplasm. thiamine phosphate diphosphorylase (EC 2.5.1.3), encoded by thiE.
- 1-4-Dihydroxy-2-naphthoate + all-trans-Octaprenyl-diphosphate => 2-Demethylmenaquinone-8 + CO2 + H + Diphosphate in the cytoplasm. 1 4 dihydroxy 2 naphthoate octaprenyltransferase, encoded by menA.
- 1-deoxy-D-xylulose-5-phosphate + H + Nicotinamide-adenine-dinucleotide-phosphate-reduced => 2-C-methyl-D-erythritol-4-phosphate + Nicotinamide-adenine-dinucleotide-phosphate in the cytoplasm. 1 deoxy D xylulose reductoisomerase (EC 1.1.1.267), encoded by dxr.
- 2-C-methyl-D-erythritol-4-phosphate + CTP + H => 4-cytidine-5-diphospho-2-C-methyl-D-erythritol + Diphosphate in the cytoplasm. 2 C methyl D erythritol 4 phosphate cytidylyltransferase (EC 2.7.7.60), encoded by ispD.
- 4-cytidine-5-diphospho-2-C-methyl-D-erythritol + ATP => 2-phospho-4-cytidine-5-diphospho-2-C-methyl-D-erythritol + ADP + H in the cytoplasm. 4 cytidine 5 diphospho 2 C methyl D erythritol kinase (EC 2.7.1.148), encoded by ispE.
- 2-phospho-4-cytidine-5-diphospho-2-C-methyl-D-erythritol => 2-C-methyl-D-erythritol-2-4-cyclodiphosphate + CMP in the cytoplasm. 2 C methyl D erythritol 2 4 cyclodiphosphate synthase (EC 4.6.1.12), encoded by ispF.
- L-Glutamyl-tRNA-Glu + H + Nicotinamide-adenine-dinucleotide-phosphate-reduced => L-Glutamate-1-semialdehyde + Nicotinamide-adenine-dinucleotide-phosphate + tRNA-Glu in the cytoplasm. glutamyl tRNA reductase (EC 1.2.1.70), encoded by hemA.
- ATP + L-Glutamate + tRNA-Glu => AMP + L-Glutamyl-tRNA-Glu + Diphosphate in the cytoplasm. Glutamyl tRNA synthetase (EC 6.1.1, 6.1.1.17, 6.1.1.24), encoded by gltS.
- Glyceraldehyde-3-phosphate + H + Pyruvate => CO2 + 1-deoxy-D-xylulose-5-phosphate in the cytoplasm. 1 deoxy D xylulose 5 phosphate synthase (EC 2.2.1.7), encoded by dxs1 or dxs2.
- L-Glutamate + 2-Oxo-3-hydroxy-4-phosphobutanoate => 2-Oxoglutarate + O-Phospho-4-hydroxy-L-threonine in the cytoplasm. O Phospho 4 hydroxy L threonine2 oxoglutarate aminotransferase (EC 2.6.1.52), encoded by serC.
- 2-Oxoglutarate + H + Thiamine-diphosphate => CO2 + Succinate-semialdehyde-thiamin-diphosphate-anion in the cytoplasm. 2 oxoglutarate decarboxylase (EC 4.1.1.71), encoded by menD.
- Isochorismate + Succinate-semialdehyde-thiamin-diphosphate-anion => 2-Succinyl-6-hydroxy-2-4-cyclohexadiene-1-carboxylate + Pyruvate + Thiamine-diphosphate in the cytoplasm. 2 succinyl 6 hydroxy 2 4 cyclohexadiene 1 carboxylate synthase, encoded by menD.
- 2-Succinyl-6-hydroxy-2-4-cyclohexadiene-1-carboxylate => H2O + o-Succinylbenzoate in the cytoplasm. O succinylbenzoate CoA synthase (EC 4.2.1.113), encoded by menC.
- 2 H2O + Thiamine-diphosphate => H + 2 Phosphate + Thiamin in the cytoplasm. thiamin diphosphatase (EC 3.1.3.2), encoded by Rv3113.
- 2-Oxoglutarate + O-Phospho-4-hydroxy-L-threonine => L-Glutamate + 2-Oxo-3-hydroxy-4-phosphobutanoate in the cytoplasm. O Phospho 4 hydroxy L threonine2 oxoglutarate aminotransferase (EC 2.6.1.52), encoded by serC.
- H + Nicotinamide-adenine-dinucleotide-reduced + 2-Oxo-3-hydroxy-4-phosphobutanoate => 4-Phospho-D-erythronate + Nicotinamide-adenine-dinucleotide in the cytoplasm. Erythronate 4 phosphate 4per dehydrogenase (EC 1.1.1.290), no gene assigned.
- 4-Phospho-D-erythronate + Nicotinamide-adenine-dinucleotide => H + Nicotinamide-adenine-dinucleotide-reduced + 2-Oxo-3-hydroxy-4-phosphobutanoate in the cytoplasm. Erythronate 4 phosphate 4per dehydrogenase (EC 1.1.1.290), no gene assigned.
- 1-hydroxy-2-methyl-2-E-butenyl-4-diphosphate + H + Nicotinamide-adenine-dinucleotide-reduced => Dimethylallyl-diphosphate + H2O + Nicotinamide-adenine-dinucleotide in the cytoplasm. 1 hydroxy 2 methyl 2 E butenyl 4 diphosphate reductase dmpp (EC 1.17.1.2), no gene assigned.
- Dimethylallyl-diphosphate + Isopentenyl-diphosphate => Geranyl-diphosphate + Diphosphate in the cytoplasm. dimethylallyltranstransferase (EC 2.5.1.1), encoded by idsA1.
- Geranyl-diphosphate + Isopentenyl-diphosphate => Farnesyl-diphosphate + Diphosphate in the cytoplasm. geranyltranstransferase (EC 2.5.1.10), encoded by Rv1086.
- Farnesyl-diphosphate + 5 Isopentenyl-diphosphate => all-trans-Octaprenyl-diphosphate + 5 Diphosphate in the cytoplasm. Octaprenyl pyrophosphate synthase (EC 2.5.1.90), no gene assigned.
- Farnesyl-diphosphate + 8 Isopentenyl-diphosphate => 8 Diphosphate + Undecaprenyl-diphosphate in the cytoplasm. Undecaprenyl diphosphate synthase (EC 2.5.1, 2.5.1.31, 2.5.1.), no gene assigned.
- Dimethylallyl-diphosphate => Isopentenyl-diphosphate in the cytoplasm. isopentenyl diphosphate D isomerase (EC 5.3.3.2), encoded by idi.
- Isopentenyl-diphosphate => Dimethylallyl-diphosphate in the cytoplasm. isopentenyl diphosphate D isomerase (EC 5.3.3.2), encoded by idi.
- D-Erythrose-4-phosphate + H2O + Nicotinamide-adenine-dinucleotide => 4-Phospho-D-erythronate + 2 H + Nicotinamide-adenine-dinucleotide-reduced in the cytoplasm. Erythrose 4 phosphate dehydrogenase (EC 1.2.1.72), no gene assigned.
- 4-Phospho-D-erythronate + 2 H + Nicotinamide-adenine-dinucleotide-reduced => D-Erythrose-4-phosphate + H2O + Nicotinamide-adenine-dinucleotide in the cytoplasm. Erythrose 4 phosphate dehydrogenase (EC 1.2.1.72), no gene assigned.
- ATP + Nicotinamide-adenine-dinucleotide => ADP + H + Nicotinamide-adenine-dinucleotide-phosphate in the cytoplasm. NAD kinase (EC 2.7.1.23), encoded by ppnK.
- 1-hydroxy-2-methyl-2-E-butenyl-4-diphosphate + H + Nicotinamide-adenine-dinucleotide-reduced => H2O + Isopentenyl-diphosphate + Nicotinamide-adenine-dinucleotide in the cytoplasm. 1 hydroxy 2 methyl 2 E butenyl 4 diphosphate reductase ipdp (EC 1.17.1.2), no gene assigned.
- L-Aspartate + H => beta-Alanine + CO2 in the cytoplasm. aspartate 1 decarboxylase (EC 4.1.1.11, 4.1.1.15), encoded by panD.
- L-Aspartate + Fumarate => H + Iminoaspartate + Succinate in the cytoplasm. L aspartate oxidase (EC 1.5.99), encoded by nadB.
- Dihydroxyacetone-phosphate + Iminoaspartate => 2 H2O + Phosphate + Quinolinate in the cytoplasm. quinolinate synthase (EC 2.5.1.72), encoded by nadA.
- 2 H + 5-Phospho-alpha-D-ribose-1-diphosphate + Quinolinate => CO2 + Nicotinate-D-ribonucleotide + Diphosphate in the cytoplasm. nicotinate nucleotide diphosphorylase carboxylating (EC 2.4.2.19), encoded by nadC.
- chorismate => 4-Hydroxybenzoate + Pyruvate in the cytoplasm. Chorismate pyruvate lyase (EC 4.1.3.40), encoded by Rv2949c.
- D-Ribulose-5-phosphate => 3-4-dihydroxy-2-butanone-4-phosphate + Formate + H in the cytoplasm. 3 4 Dihydroxy 2 butanone 4 phosphate synthase (EC 4.1.99.12), no gene assigned.
- Flavin-adenine-dinucleotide-reduced + 2 Fe3 => Flavin-adenine-dinucleotide-oxidized + 2 Fe2 + 2 H in the cytoplasm. Fe III reduction, no gene assigned.
- Fe2 + Protoporphyrin => 2 H + Protoheme in the cytoplasm. Ferrochelatase (EC 4.99.1.1), encoded by hemZ.
- GTP + H2O => 2-Amino-4-hydroxy-6-erythro-1-2-3-trihydroxypropyl-dihydropteridine-triphosphate + Formate + H in the cytoplasm. GTP cyclohydrolase I (EC 3.5.4.16), encoded by folE.
- 2-Amino-4-hydroxy-6-erythro-1-2-3-trihydroxypropyl-dihydropteridine-triphosphate + H2O => Dihydroneopterin-monophosphate + H + Diphosphate in the cytoplasm. Dihydroneopterin triphosphate pyrophosphatase (EC 3.6.1.67), no gene assigned.
- Dihydroneopterin-monophosphate + H2O => Dihydroneopterin + Phosphate in the cytoplasm. Dihydroneopterin monophosphate dephosphorylase (EC 3.6.1, 3.6.1.-), no gene assigned.
- GTP + 3 H2O => 2-5-Diamino-6-ribosylamino-4-3H-pyrimidinone-5-phosphate + Formate + 2 H + Diphosphate in the cytoplasm. GTP cyclohydrolase II 25drapp (EC 3.5.4.25), no gene assigned.
- 2-5-Diamino-6-ribosylamino-4-3H-pyrimidinone-5-phosphate + H2O + H => 5-Amino-6-5-phosphoribosylamino-uracil + Ammonium in the cytoplasm. diaminohydroxyphosphoribosylaminopryrimidine deaminase 25drapp (EC 3.5.4.26), encoded by ribG.
- 4-Amino-5-hydroxymethyl-2-methylpyrimidine + ATP => 4-Amino-2-methyl-5-phosphomethylpyrimidine + ADP + H in the cytoplasm. hydroxymethylpyrimidine kinase ATP (EC 2.7.1.49), encoded by thiD.
- 4-Amino-2-methyl-5-phosphomethylpyrimidine + ATP => 2-Methyl-4-amino-5-hydroxymethylpyrimidine-diphosphate + ADP in the cytoplasm. phosphomethylpyrimidine kinase (EC 2.7.4.7), encoded by thiD.
- 6-hydroxymethyl-dihydropterin + ATP => 6-hydroxymethyl-dihydropterin-pyrophosphate + AMP + H in the cytoplasm. 6 hydroxymethyl dihydropterin pyrophosphokinase (EC 2.7.6.3), no gene assigned.
- 3-Methyl-2-oxobutanoate + H2O + 5-10-Methylenetetrahydrofolate => 2-Dehydropantoate + 5-6-7-8-Tetrahydrofolate in the cytoplasm. 3 methyl 2 oxobutanoate hydroxymethyltransferase (EC 2.1.2.11), encoded by panB.
- 2 5-Amino-4-oxopentanoate => 2 H2O + H + Porphobilinogen in the cytoplasm. porphobilinogen synthase (EC 4.2.1.24), encoded by hemB.
- H2O + 4 Porphobilinogen => Hydroxymethylbilane + 4 Ammonium in the cytoplasm. hydroxymethylbilane synthase (EC 2.5.1.61, 4.3.1.8), encoded by hemC.
- Hydroxymethylbilane => H2O + Uroporphyrinogen-III in the cytoplasm. uroporphyrinogen III synthase (EC 4.2.1.75), encoded by hemD.
- 4 H + Uroporphyrinogen-III => 4 CO2 + Coproporphyrinogen-III in the cytoplasm. uroporphyrinogen decarboxylase uroporphyrinogen III (EC 4.1.1.37), encoded by hemE.
- Coproporphyrinogen-III + 2 H + O2 => 2 CO2 + 2 H2O + Protoporphyrinogen-IX in the cytoplasm. coproporphyrinogen oxidase O2 required (EC 1.3.3.3), encoded by hemN.
- 1.5 O2 + Protoporphyrinogen-IX => 3 H2O + Protoporphyrin in the cytoplasm. protoporphyrinogen oxidase aerobic (EC 1.3.3.4), encoded by hemY.
- Iron-II-mycobactin-T + Protoporphyrin => 2 H + mycobactin-T + Protoheme in the cytoplasm. Ferrochelatase, no gene assigned.
- ATP + Cobinamide + H => Adenosyl-cobinamide + Inorganic-triphosphate in the cytoplasm. Cobinamide adenyltransferase (EC 2.5.1.17), encoded by cobO.
- Adenosyl-cobinamide + Inorganic-triphosphate => ATP + Cobinamide + H in the cytoplasm. Cobinamide adenyltransferase (EC 2.5.1.17), encoded by cobO.
- Adenosylcobalamin + Inorganic-triphosphate => ATP + Cob-I-alamin + H in the cytoplasm. cob I alamin adenosyltransferase (EC 2.5.1.17), encoded by cobO.
- ATP + Cob-I-alamin + H => Adenosylcobalamin + Inorganic-triphosphate in the cytoplasm. cob I alamin adenosyltransferase (EC 2.5.1.17), encoded by cobO.